biotin biosynthesis from 8-amino-7-oxononanoate II in an organism or community that the file does not name
Subsystem of output_orthofinder_from_IAI1 (PaulineGHG/aucomana), a genome-scale metabolic model of an organism or community that the file does not name. It holds 3 reactions and 2 genes.

1. dethiobiotin synthetase (DETHIOBIOTIN-SYN-RXN)
   (7R,8S)-diaminononanoate + CO2 + ATP -> dethiobiotin + phosphate + ADP + 3 H+  (cytosol)
   Genes: EC042_0861

2. biotin synthase (RXN-17472)
   S-adenosyl-L-methionine + a sulfurated + dethiobiotin + 2 a reduced [2Fe-2S] ferredoxin + H+ -> an unsulfurated + 4,5-secobiotin + 5'-deoxyadenosine + L-methionine + 2 an oxidized [2Fe-2S] ferredoxin  (cytosol)
   Genes: EC042_0858

3. biotin synthase (RXN-17473)
   S-adenosyl-L-methionine + 4,5-secobiotin -> biotin + 5'-deoxyadenosine + L-methionine + H+  (cytosol)
   Genes: EC042_0858

Genes: EC042_0861, EC042_0858